SRR9206468.asm1 (Gibbons-Lab/2021_microbiome_course_data): Alginate biosynthesis
Organism: an organism or community that the file does not name
4 reactions and 2 genes.
The model file names no subsystems; reactions are grouped by the subsystem or pathway that their identifiers have in BiGG, VMH, KEGG or MetaCyc, so a group may be only a fragment of its pathway.

1. GDP mannose 6 dehydrogenase (GDPMANNDH)
   GDP-D-mannose + H2O + 2 NAD+ => GDP D mannuronate + 3 H+ + 2 NADH  (cytosol)
   Genes: k141_87_8

2. Prealginate biosynthesis from KT2440 (PALGSKT)
   5 GDP D mannuronate [cytosol] + H2O [cytosol] => 5 GDP [cytosol] + 5 H+ [periplasm] + Prealginate KT2440 beta 1 4 linked copolymers of beta D mannuronic acid 5 units [periplasm]

3. O Acetylation of Alginate  5 units   acetyl coa dependent (ALGAC5)
   5 Acetyl-CoA [cytosol] + Prealginate KT2440 beta 1 4 linked copolymers of beta D mannuronic acid 5 units [periplasm] => Alginate 5 units of D mannuronate completelly acetylated [periplasm] + 5 CoA [cytosol]
   Genes: k141_133_197

4. Alginate secretion  AlgE dependent (ALGSex6)
   Alginate 5 units of D mannuronate completelly acetylated [periplasm] => Alginate 5 units of D mannuronate completelly acetylated [extracellular space]